One subsystem of AGORA2 Salmonella enterica subsp enterica serovar Mbandaka str 2009K 0807, a genome-scale metabolic model of Salmonella enterica subsp enterica serovar Mbandaka str 2009K 0807, version 2.01: 38 reactions and 36 genes.

reaction | equation | compartment | EC | gene rule | PMID
R07384 | CMP + 2 proton + Plasmenylethanolamine <=> 1-Alkenyl-2-acylglycerol + CDP-ethanolamine(1-) | cytosol | - | SEEM1958_RS19765 or WP_000964138.1 | -
Ethanolamine ammonia-lyase | Ethanolamine => Acetaldehyde + Ammonium | cytosol | 4.3.1.7 | (SEEM1958_RS07315 or WP_000769990.1) or SEEM1958_RS07320 or (WP_000423763.1 or SEEM1958_RS14435) | -
Ethanolamine phosphorylase | Ethanolamine + hydrogenphosphate => (2-Aminoethyl)phosphonate + Hydrogen peroxide | cytosol | 4.99.1.- | SEEM1958_RS09600 or SEEM1958_RS01915 | -
glucosamine-1-phosphate N-acetyltransferase | Acetyl-CoA + D-Glucosamine 1-phosphate => N-Acetyl-D-glucosamine 1-phosphate + Coenzyme A + proton | cytosol | 2.3.1.157 | 1235459.3.4010_5_4.peg | -
glutamine synthetase (uaaAgld) | ATP + Ammonium + Undecaprenyl-diphospho-N-acetylmuramoyl-(N-acetylglucosamine)-L-alanyl-D-glutamyl-L-lysyl-D-alanyl-D-alanine => ADP + proton + hydrogenphosphate + Undecaprenyl-diphospho-N-acetylmuramoyl-(N-acetylglucosamine)-L-alanyl-D-glutaminyl-L-lysyl-D-alanyl-D-alanine | cytosol | 6.3.1.2 | SEEM1958_RS23850 | -
Hexadecanoyl(palmitoyl)-glycerol-3-phosphate O-acyltransferase | Glycerol 3-phosphate + fa6coa,Iso-C16:0 CoA Isohexadecanoyl-CoA <=> 1-hexadecanoyl-sn-glycerol 3-phosphate + Coenzyme A | cytosol | - | (WP_001272784.1 or SEEM1958_RS22725) or (SEEM1958_RS14640 and SEEM1958_RS03325) | -
phosphoglucosamine mutase | D-Glucosamine 1-phosphate <=> D-Glucosamine 6-phosphate | cytosol | 5.4.2.10 | 1235459.3.2042_3.peg | -
Stearoyl-glycerol-3-phosphate O-acyltransferase | Glycerol 3-phosphate + Stearoyl-CoA (n-C18:0CoA) => 1-octadecanoyl-sn-glycerol 3-phosphate + Coenzyme A | cytosol | - | (WP_001272784.1 or SEEM1958_RS22725) or (SEEM1958_RS03325 and SEEM1958_RS14640) | -
Tetradecanoyl-CoA(myristoyl)-glycerol-3-phosphate O-acyltransferase | Glycerol 3-phosphate + Tetradecanoyl-CoA (n-C14:0CoA) <=> 1-tetradecanoyl-sn-glycerol 3-phosphate + Coenzyme A | cytosol | - | (WP_001272784.1 or SEEM1958_RS22725) or (SEEM1958_RS03325 and SEEM1958_RS14640) | -
dTDP-4-amino-4,6-dideoxy-D-glucose transaminase | dTDP-4-dehydro-6-deoxy-alpha-D-glucose(2-) + L-glutamate => 2-Oxoglutarate + dTDP-4-amino-4,6-dideoxy-D-galactose | cytosol | 2.6.1.59 | SEEM1958_RS24275 | -
dTDP-4-amino-4,6-dideoxy-D-glucose acetyltransferase | Acetyl-CoA + dTDP-4-amino-4,6-dideoxy-D-galactose => Coenzyme A + dTDP-4-acetamido-4,6-dideoxy-D-galactose + proton | cytosol | 2.3.1.210 | SEEM1958_RS24280 | -
DTDP-4-Dehydrorhamnose 3, 5-Epimerase | dTDP-4-dehydro-6-deoxy-alpha-D-glucose(2-) => dTDP-4-dehydro-6-deoxy-L-mannose(2-) | cytosol | 5.1.3.13 | - | -
myristoyl-lipoteichoic acid synthesis (n=24), linked, N-acetylglucosamine substituted | Myristoyllipoteichoic acid (n=24), linked, unsubstituted + 24 UDP-N-acetyl-alpha-D-glucosamine(2-) <=> 24 proton + Myristoyllipoteichoic acid (n=24), linked, N-acetyl-D-glucosamine + 24 UDP | cytosol | 2.7.8.- | SEEM1958_RS24310 | -
palmitoyl-lipoteichoic acid synthesis (n=24), linked, N-acetylglucosamine substituted | Palmitoyllipoteichoic acid (n=24), linked, unsubstituted + 24 UDP-N-acetyl-alpha-D-glucosamine(2-) <=> 24 proton + Palmitoyllipoteichoic acid (n=24), linked, N-acetyl-D-glucosamine + 24 UDP | cytosol | 2.7.8.- | SEEM1958_RS24310 | -
stearoyl-lipoteichoic acid synthesis (n=24), linked, N-acetylglucosamine substituted | Stearoyllipoteichoic acid (n=24), linked, unsubstituted + 24 UDP-N-acetyl-alpha-D-glucosamine(2-) <=> 24 proton + Stearoyllipoteichoic acid (n=24), linked, N-acetyl-D-glucosamine + 24 UDP | cytosol | 2.7.8.- | SEEM1958_RS24310 | -
anteisopentadecanoyl-lipoteichoic acid synthesis (n=24), linked, N-acetylglucosamine substituted | Anteisopentadecanoyllipoteichoic acid (n=24), linked, unsubstituted + 24 UDP-N-acetyl-alpha-D-glucosamine(2-) <=> Anteisopentadecanoyllipoteichoic acid (n=24), linked, N-acetyl-D-glucosamine + 24 proton + 24 UDP | cytosol | 2.7.8.- | SEEM1958_RS24310 | -
anteisoheptadecanoyl-lipoteichoic acid synthesis (n=24), linked, N-acetylglucosamine substituted | Anteisoheptadecanoyllipoteichoic acid (n=24), linked, unsubstituted + 24 UDP-N-acetyl-alpha-D-glucosamine(2-) <=> Anteisoheptadecanoyllipoteichoic acid (n=24), linked, N-acetyl-D-glucosamine + 24 proton + 24 UDP | cytosol | 2.7.8.- | SEEM1958_RS24310 | -
isotetradecanoyl-lipoteichoic acid synthesis (n=24), linked, N-acetylglucosamine substituted | Isotetradecanoyllipoteichoic acid (n=24), linked, unsubstituted + 24 UDP-N-acetyl-alpha-D-glucosamine(2-) <=> 24 proton + Isotetradecanoyllipoteichoic acid (n=24), linked, N-acetyl-D-glucosamine + 24 UDP | cytosol | 2.7.8.- | SEEM1958_RS24310 | -
isopentadecanoyl-lipoteichoic acid synthesis (n=24), linked, N-acetylglucosamine substituted | Isopentadecanoyllipoteichoic acid (n=24), linked, unsubstituted + 24 UDP-N-acetyl-alpha-D-glucosamine(2-) <=> 24 proton + Isopentadecanoyllipoteichoic acid (n=24), linked, N-acetyl-D-glucosamine + 24 UDP | cytosol | 2.7.8.- | SEEM1958_RS24310 | -
isohexadecanoyl-lipoteichoic acid synthesis (n=24), linked, N-acetylglucosamine substituted | Isohexadecanoyllipoteichoic acid (n=24), linked, unsubstituted + 24 UDP-N-acetyl-alpha-D-glucosamine(2-) <=> 24 proton + Isohexadecanoyllipoteichoic acid (n=24), linked, N-acetyl-D-glucosamine + 24 UDP | cytosol | 2.7.8.- | SEEM1958_RS24310 | -
isoheptadecanoyl-lipoteichoic acid synthesis (n=24), linked, N-acetylglucosamine substituted | Isoheptadecanoyllipoteichoic acid (n=24), linked, unsubstituted + 24 UDP-N-acetyl-alpha-D-glucosamine(2-) <=> 24 proton + Isoheptadecanoyllipoteichoic acid (n=24), linked, N-acetyl-D-glucosamine + 24 UDP | cytosol | 2.7.8.- | SEEM1958_RS24310 | -
UDP-N-acetylenolpyruvoylglucosamine reductase | proton + Nicotinamide adenine dinucleotide phosphate - reduced + UDP-N-acetyl-3-O-(1-carboxyvinyl)-D-glucosamine => Nicotinamide adenine dinucleotide phosphate + UDP-N-acetylmuramate | cytosol | 1.1.1.158 | WP_023218262.1 or SEEM1958_RS23135 | -
UDP-N-acetylmuramoyl-L-alanine synthetase | L-alanine + ATP + UDP-N-acetylmuramate => ADP + proton + hydrogenphosphate + UDP-N-acetylmuramoyl-L-alanine | cytosol | 6.3.2.8 | SEEM1958_RS19745 or (WP_000167223.1 or WP_023218293.1) | -
UDP-N-acetylmuramoyl-L-alanyl-D-glutamate synthetase | ATP + D-Glutamate + UDP-N-acetylmuramoyl-L-alanine => ADP + proton + hydrogenphosphate + UDP-N-acetylmuramoyl-L-alanyl-D-glutamate | cytosol | 6.3.2.9 | SEEM1958_RS19760 | -
UDP-N-acetylmuramoyl-L-alanyl-D-glutamate:L-lysine ligase | ATP + L-lysine + UDP-N-acetylmuramoyl-L-alanyl-D-glutamate <=> ADP + proton + hydrogenphosphate + UDP-N-acetylmuramoyl-L-alanyl-alpha-D-glutamyl-L-lysine | cytosol | - | WP_031607403.1 or SEEM1958_RS04465 | -
UDP-N-acetylmuramoyl-L-alanyl-D-glutamyl-meso-2,6-diaminopimelate synthetase | meso-2,6-Diaminoheptanedioate + ATP + UDP-N-acetylmuramoyl-L-alanyl-D-glutamate => ADP + proton + hydrogenphosphate + UDP-N-acetylmuramoyl-L-alanyl-D-gamma-glutamyl-meso-2,6-diaminopimelate | cytosol | 6.3.2.13 | SEEM1958_RS19775 | -
UDP-N-acetylmuramoyl-L-alanyl-D-glutamyl-meso-2,6-diaminopimeloyl-D-alanyl-D-alanine synthetase | D-Alanyl-D-alanine + ATP + UDP-N-acetylmuramoyl-L-alanyl-D-gamma-glutamyl-meso-2,6-diaminopimelate => ADP + proton + hydrogenphosphate + UDP-N-acetylmuramoyl-L-alanyl-D-glutamyl-meso-2,6-diaminopimeloyl-D-alanyl-D-alanine | cytosol | 6.3.2.15 | - | -
phospho-N-acetylmuramoyl-pentapeptide-transferase (meso-2,6-diaminopimelate) | Undecaprenyl phosphate + UDP-N-acetylmuramoyl-L-alanyl-D-glutamyl-meso-2,6-diaminopimeloyl-D-alanyl-D-alanine => Undecaprenyl-diphospho-N-acetylmuramoyl-L-alanyl-D-glutamyl-meso-2,6-diaminopimeloyl-D-alanyl-D-alanine + UMP | cytosol | 2.7.8.13 | WP_000964138.1 or SEEM1958_RS19765 | -
UDP-N-acetylglucosamine-N-acetylmuramyl-(pentapeptide)pyrophosphoryl-undecaprenol N-acetylglucosamine transferase | UDP-N-acetyl-alpha-D-glucosamine(2-) + Undecaprenyl-diphospho-N-acetylmuramoyl-L-alanyl-D-glutamyl-meso-2,6-diaminopimeloyl-D-alanyl-D-alanine => proton + Undecaprenyl-diphospho-N-acetylmuramoyl-(N-acetylglucosamine)-L-ala-D-glu-meso-2,6-diaminopimeloyl-D-ala-D-ala + UDP | cytosol | 2.4.1.227 | SEEM1958_RS19750 | -
glutamine synthetase (uaagmda) | ATP + Ammonium + Undecaprenyl-diphospho-N-acetylmuramoyl-(N-acetylglucosamine)-L-ala-D-glu-meso-2,6-diaminopimeloyl-D-ala-D-ala => ADP + proton + hydrogenphosphate + Undecaprenyl-diphospho-N-acetylmuramoyl-(N-acetylglucosamine)-L-alanyl-D-glutaminyl-meso-2,6-diaminopimeloyl-D-alanyl-D-alanine | cytosol | 6.3.1.2 | SEEM1958_RS23850 | -
Peptidoglycan subunit synthesis | Peptidoglycan polymer (n-1 subunits) + proton + Undecaprenyl-diphospho-N-acetylmuramoyl-(N-acetylglucosamine)-L-ala-D-glu-meso-2,6-diaminopimeloyl-D-ala-D-ala => Peptidoglycan polymer (n subunits) + Carbon dioxide + Undecaprenyl diphosphate | cytosol | - | SEEM1958_RS19380 or SEEM1958_RS01835 | -
undecaprenyl-diphosphatase | Water + Undecaprenyl diphosphate => proton + hydrogenphosphate + Undecaprenyl phosphate | cytosol | 3.6.1.27 | WP_023181381.1 or WP_001281933.1 or SEEM1958_RS03335 | -
UDP-N-acetylglucosamine:undecaprenylphosphate N-acetylglucosamine -1-phosphate transferase | UDP-N-acetyl-alpha-D-glucosamine(2-) + Undecaprenyl phosphate => UMP + Undecaprenyl diphospho N-acetyl-glucosamine | cytosol | 2.7.8.33 | SEEM1958_RS24310 | -
phospho-N-acetylmuramoyl-pentapeptide-transferase (gamma-glutamate) | UDP-N-acetylmuramoyl-L-alanyl-gamma-D-glutamyl-L-lysyl-D-alanyl-D-alanine + Undecaprenyl phosphate => Undecaprenyl-diphospho-N-acetylmuramoyl-L-alanyl-gamma-D-glutamyl-L-lysyl-D-alanyl-D-alanine + UMP | cytosol | 2.7.8.13 | WP_000964138.1 or SEEM1958_RS19765 | -
UDP-N-acetylglucosamine-N-acetylmuramyl-(pentapeptide)pyrophosphoryl-undecaprenol N-acetylglucosamine transferase | Undecaprenyl-diphospho-N-acetylmuramoyl-L-alanyl-gamma-D-glutamyl-L-lysyl-D-alanyl-D-alanine + UDP-N-acetyl-alpha-D-glucosamine(2-) => proton + Undecaprenyl-diphospho-N-acetylmuramoyl-(N-acetylglucosamine)-L-alanyl-gamma-D-glutamyl-L-lysyl-D-alanyl-D-alanine + UDP | cytosol | 2.4.1.227 | SEEM1958_RS19750 | -
glutamine synthetase (uaaGgla) | ATP + Ammonium + Undecaprenyl-diphospho-N-acetylmuramoyl-(N-acetylglucosamine)-L-alanyl-gamma-D-glutamyl-L-lysyl-D-alanyl-D-alanine => ADP + proton + hydrogenphosphate + Undecaprenyl-diphospho-N-acetylmuramoyl-(N-acetylglucosamine)-L-alanyl-D-isoglutaminyl-L-lysyl-D-alanyl-D-alanine | cytosol | 6.3.1.2 | SEEM1958_RS23850 | -
Undecaprenyl diphosphate synthase | Farnesyl diphosphate + 8 Isopentenyl diphosphate => 8 Diphosphate + Undecaprenyl diphosphate | cytosol | 2.5.1.31 | SEEM1958_RS19210 | -
URFGTT | 2-Octaprenyl-6-methoxy-1,4-benzoquinone + S-Adenosyl-L-methionine => 2-Octaprenyl-3-methyl-6-methoxy-1,4-benzoquinone + S-Adenosyl-L-homocysteine + proton | cytosol | 2.1.1.- | 1235459.3.4054_13.peg | -

Subsystem: Cell wall biosynthesis